AGORA2 Escherichia coli KTE178: Fatty acid synthesis
Organism: Escherichia coli KTE178
127 reactions and 13 genes.

- 2-methylpropionyl-ACP,isobutyryl-ACP + H+ + Malonyl-[acyl-carrier protein] → 4-methyl-3-oxo-pentanoyl-ACP + acyl carrier protein + CO2 in the cytosol. 2-methylpropionyl-ACPmalonyl-[acyl-carrier-protein] C-acyltransferase (decarboxylating) (EC 2.3.1.41), encoded by A137_RS16620 and A137_RS16640. MetaNetX MNXR47568.
- 4-methyl-3-oxo-pentanoyl-ACP + H+ + NADPH ⇌ 4-methyl-3-hydroxy-pentanoyl-ACP + NADP+ in the cytosol. 4-methyl-3-oxo-pentanoyl-ACPNADP+ oxidoreductase (EC 1.1.1.100), encoded by A137_RS23195 or A137_RS18565 or A137_RS16630 or A137_RS19250. MetaNetX MNXR27684.
- 3-methylbutanoyl-ACP,isovaleryl-ACP + H+ + Malonyl-[acyl-carrier protein] → 5-methyl-3-oxo-hexanoyl-ACP + acyl carrier protein + CO2 in the cytosol. 3-methylbutanoyl-ACPmalonyl-[acyl-carrier-protein] C-acyltransferase (decarboxylating) (EC 2.3.1.41), encoded by A137_RS16620 and A137_RS16640. MetaNetX MNXR47561.
- 5-methyl-3-oxo-hexanoyl-ACP + H+ + NADPH ⇌ 5-methyl-3-hydroxy-hexanoyl-ACP + NADP+ in the cytosol. 5-methyl-3-oxo-hexanoyl-ACPNADP+ oxidoreductase (EC 1.1.1.100), encoded by A137_RS16630 or A137_RS18565 or A137_RS23195 or A137_RS19250. MetaNetX MNXR27659.
- 5-methyl-3-hydroxy-hexanoyl-ACP → 5-methyl-trans-hex-2-enoyl-ACP + H2O in the cytosol. 5-methyl-3-hydroxy-hexanoyl-ACP hydro-lyase (EC 4.2.1.59), no gene assigned. MetaNetX MNXR27660.
- 5-methyl-trans-hex-2-enoyl-ACP + H+ + NADH → 5-methyl-hexanoyl-ACP + NAD+ in the cytosol. 5-methyl-trans-hex-2-enoyl-ACPNAD+ oxidoreductase (A-specific) (EC 1.3.1.9), encoded by A137_RS14875. MetaNetX MNXR27713.
- 5-methyl-hexanoyl-ACP + H+ + Malonyl-[acyl-carrier protein] → 7-methyl-3-oxo-octanoyl-ACP + acyl carrier protein + CO2 in the cytosol. 5-methyl-hexanoyl-ACPmalonyl-[acyl-carrier-protein] C-acyltransferase (decarboxylating) (EC 2.3.1.41), encoded by A137_RS16640 and A137_RS16620. MetaNetX MNXR47562.
- 7-methyl-3-oxo-octanoyl-ACP + H+ + NADPH ⇌ 7-methyl-3-hydroxy-octanoyl-ACP + NADP+ in the cytosol. 7-methyl-3-oxo-octanoyl-ACPNADP+ oxidoreductase (EC 1.1.1.100), encoded by A137_RS19250 or A137_RS16630 or A137_RS18565 or A137_RS23195. MetaNetX MNXR27663.
- 7-methyl-3-hydroxy-octanoyl-ACP → 7-methyl-trans-oct-2-enoyl-ACP + H2O in the cytosol. 7-methyl-3-hydroxy-octanoyl-ACP hydro-lyase (EC 4.2.1.59), no gene assigned. MetaNetX MNXR27664.
- 7-methyl-trans-oct-2-enoyl-ACP + H+ + NADH → 7-methyl-octanoyl-ACP + NAD+ in the cytosol. 7-methyl-trans-oct-2-enoyl-ACPNAD+ oxidoreductase (A-specific) (EC 1.3.1.9), encoded by A137_RS14875. MetaNetX MNXR27714.
- 7-methyl-octanoyl-ACP + H+ + Malonyl-[acyl-carrier protein] → 9-methyl-3-oxo-decanoyl-ACP + acyl carrier protein + CO2 in the cytosol. 7-methyl-octanoyl-ACPmalonyl-[acyl-carrier-protein] C-acyltransferase (decarboxylating) (EC 2.3.1.41), encoded by A137_RS16640 and A137_RS16620. MetaNetX MNXR47563.
- 9-methyl-3-oxo-decanoyl-ACP + H+ + NADPH ⇌ 9-methyl-3-hydroxy-decanoyl-ACP + NADP+ in the cytosol. 9-methyl-3-oxo-decanoyl-ACPNADP+ oxidoreductase (EC 1.1.1.100), encoded by A137_RS23195 or A137_RS16630 or A137_RS18565 or A137_RS19250. MetaNetX MNXR27667.
- 9-methyl-3-hydroxy-decanoyl-ACP → 9-methyl-trans-dec-2-enoyl-ACP + H2O in the cytosol. 9-methyl-3-hydroxy-decanoyl-ACP hydro-lyase (EC 4.2.1.59), no gene assigned. MetaNetX MNXR27668.
- 9-methyl-trans-dec-2-enoyl-ACP + H+ + NADH → 9-methyl-decanoyl-ACP + NAD+ in the cytosol. 9-methyl-trans-dec-2-enoyl-ACPNAD+ oxidoreductase (A-specific) (EC 1.3.1.9), encoded by A137_RS14875. MetaNetX MNXR27715.
- 9-methyl-decanoyl-ACP + H+ + Malonyl-[acyl-carrier protein] → 11-methyl-3-oxo-dodecanoyl-ACP + acyl carrier protein + CO2 in the cytosol. 9-methyl-decanoyl-ACPmalonyl-[acyl-carrier-protein] C-acyltransferase (decarboxylating) (EC 2.3.1.41), encoded by A137_RS16640 and A137_RS16620. MetaNetX MNXR47564.
- 11-methyl-3-oxo-dodecanoyl-ACP + H+ + NADPH ⇌ 11-methyl-3-hydroxy-dodecanoyl-ACP + NADP+ in the cytosol. 11-methyl-3-oxo-dodecanoyl-ACPNADP+ oxidoreductase (EC 1.1.1.100), encoded by A137_RS23195 or A137_RS18565 or A137_RS16630 or A137_RS19250. MetaNetX MNXR27671.
- 11-methyl-3-hydroxy-dodecanoyl-ACP → 11-methyl-trans-dodec-2-enoyl-ACP + H2O in the cytosol. 11-methyl-3-hydroxy-dodecanoyl-ACP hydro-lyase (EC 4.2.1.59), no gene assigned. MetaNetX MNXR27672.
- 11-methyl-trans-dodec-2-enoyl-ACP + H+ + NADH → 11-methyl-dodecanoyl-ACP + NAD+ in the cytosol. 11-methyl-trans-dodec-2-enoyl-ACPNAD+ oxidoreductase (A-specific) (EC 1.3.1.9), encoded by A137_RS14875. MetaNetX MNXR27716.
- 11-methyl-dodecanoyl-ACP + H+ + Malonyl-[acyl-carrier protein] → 13-methyl-3-oxo-tetra-decanoyl-ACP + acyl carrier protein + CO2 in the cytosol. 11-methyl-dodecanoyl-ACPmalonyl-[acyl-carrier-protein] C-acyltransferase (decarboxylating) (EC 2.3.1.41), encoded by A137_RS16620 and A137_RS16640. MetaNetX MNXR47565.
- 13-methyl-3-oxo-tetra-decanoyl-ACP + H+ + NADPH ⇌ 13-methyl-3-hydroxy-tetra-decanoyl-ACP + NADP+ in the cytosol. 13-methyl-3-oxo-tetra-decanoyl-ACPNADP+ oxidoreductase (EC 1.1.1.100), encoded by A137_RS19250 or A137_RS23195 or A137_RS16630 or A137_RS18565. MetaNetX MNXR27675.
- 13-methyl-3-hydroxy-tetra-decanoyl-ACP → 13-methyl-trans-tetra-dec-2-enoyl-ACP + H2O in the cytosol. 13-methyl-3-hydroxy-tetra-decanoyl-ACP hydro-lyase (EC 4.2.1.59), no gene assigned. MetaNetX MNXR27676.
- 13-methyl-trans-tetra-dec-2-enoyl-ACP + H+ + NADH → 13-methyl-tetra-decanoyl-ACP + NAD+ in the cytosol. 13-methyl-trans-tetra-dec-2-enoyl-ACPNAD+ oxidoreductase (A-specific) (EC 1.3.1.9), encoded by A137_RS14875. MetaNetX MNXR27717.
- 13-methyl-tetra-decanoyl-ACP + H+ + Malonyl-[acyl-carrier protein] → 15-methyl-3-oxo-hexa-decanoyl-ACP + acyl carrier protein + CO2 in the cytosol. 13-methyl-tetra-decanoyl-ACPmalonyl-[acyl-carrier-protein] C-acyltransferase (decarboxylating) (EC 2.3.1.41), encoded by A137_RS16640 and A137_RS16620. MetaNetX MNXR47566.
- 15-methyl-3-oxo-hexa-decanoyl-ACP + H+ + NADPH ⇌ 15-methyl-3-hydroxy-hexa-decanoyl-ACP + NADP+ in the cytosol. 15-methyl-3-oxo-hexa-decanoyl-ACPNADP+ oxidoreductase (EC 1.1.1.100), encoded by A137_RS19250 or A137_RS16630 or A137_RS18565 or A137_RS23195. MetaNetX MNXR27679.
- 15-methyl-3-hydroxy-hexa-decanoyl-ACP → 15-methyl-trans-hexa-dec-2-enoyl-ACP + H2O in the cytosol. 15-methyl-3-hydroxy-hexa-decanoyl-ACP hydro-lyase (EC 4.2.1.59), no gene assigned. MetaNetX MNXR27680.
- 15-methyl-trans-hexa-dec-2-enoyl-ACP + H+ + NADH → 15-methyl-hexa-decanoyl-ACP + NAD+ in the cytosol. 15-methyl-trans-hexa-dec-2-enoyl-ACPNAD+ oxidoreductase (A-specific) (EC 1.3.1.9), encoded by A137_RS14875. MetaNetX MNXR27718.
- 2-methylbutanoyl-ACP,2-methylbutyryl-ACP + H+ + Malonyl-[acyl-carrier protein] → 4-methyl-3-oxo-hexanoyl-ACP + acyl carrier protein + CO2 in the cytosol. 4-methyl-3-oxo-hexanoyl-ACPmalonyl-[acyl-carrier-protein] C-acyltransferase (decarboxylating) (EC 2.3.1.41), encoded by A137_RS16620 and A137_RS16640. MetaNetX MNXR47554.
- 4-methyl-3-oxo-hexanoyl-ACP + H+ + NADPH ⇌ 4-methyl-3-hydroxy-hexanoyl-ACP + NADP+ in the cytosol. 4-methyl-3-oxo-hexanoyl-ACPNADP+ oxidoreductase (EC 1.1.1.100), encoded by A137_RS19250 or A137_RS23195 or A137_RS18565 or A137_RS16630. MetaNetX MNXR27634.
- 4-methyl-3-hydroxy-hexanoyl-ACP → 4-methyl-trans-hex-2-enoyl-ACP + H2O in the cytosol. 4-methyl-3-hydroxy-hexanoyl-ACP hydro-lyase (EC 4.2.1.59), no gene assigned. MetaNetX MNXR27635.
- 4-methyl-trans-hex-2-enoyl-ACP + H+ + NADH → 4-methyl-hexanoyl-ACP + NAD+ in the cytosol. 4-methyl-trans-hex-2-enoyl-ACPNAD+ oxidoreductase (A-specific) (EC 1.3.1.9), encoded by A137_RS14875. MetaNetX MNXR27707.
- 4-methyl-hexanoyl-ACP + H+ + Malonyl-[acyl-carrier protein] → 6-methyl-3-oxo-octanoyl-ACP + acyl carrier protein + CO2 in the cytosol. 4-methyl-hexanoyl-ACPmalonyl-[acyl-carrier-protein] C-acyltransferase (decarboxylating) (EC 2.3.1.41), encoded by A137_RS16620 and A137_RS16640. MetaNetX MNXR47555.
- 6-methyl-3-oxo-octanoyl-ACP + H+ + NADPH ⇌ 6-methyl-3-hydroxy-octanoyl-ACP + NADP+ in the cytosol. 6-methyl-3-oxo-octanoyl-ACPNADP+ oxidoreductase (EC 1.1.1.100), encoded by A137_RS19250 or A137_RS18565 or A137_RS16630 or A137_RS23195. MetaNetX MNXR27638.
- 6-methyl-3-hydroxy-octanoyl-ACP → 6-methyl-trans-oct-2-enoyl-ACP + H2O in the cytosol. 6-methyl-3-hydroxy-octanoyl-ACP hydro-lyase (EC 4.2.1.59), no gene assigned. MetaNetX MNXR27639.
- 6-methyl-trans-oct-2-enoyl-ACP + H+ + NADH → 6-methyl-octanoyl-ACP + NAD+ in the cytosol. 6-methyl-trans-oct-2-enoyl-ACPNAD+ oxidoreductase (A-specific) (EC 1.3.1.9), encoded by A137_RS14875. MetaNetX MNXR27708.
- 6-methyl-octanoyl-ACP + H+ + Malonyl-[acyl-carrier protein] → 8-methyl-3-oxo-decanoyl-ACP + acyl carrier protein + CO2 in the cytosol. 6-methyl-octanoyl-ACPmalonyl-[acyl-carrier-protein] C-acyltransferase (decarboxylating) (EC 2.3.1.41), encoded by A137_RS16640 and A137_RS16620. MetaNetX MNXR47556.
- 8-methyl-3-oxo-decanoyl-ACP + H+ + NADPH ⇌ 8-methyl-3-hydroxy-decanoyl-ACP + NADP+ in the cytosol. 8-methyl-3-oxo-decanoyl-ACPNADP+ oxidoreductase (EC 1.1.1.100), encoded by A137_RS23195 or A137_RS16630 or A137_RS18565 or A137_RS19250. MetaNetX MNXR27642.
- 8-methyl-3-hydroxy-decanoyl-ACP → 8-methyl-trans-dec-2-enoyl-ACP + H2O in the cytosol. 8-methyl-3-hydroxy-decanoyl-ACP hydro-lyase (EC 4.2.1.59), no gene assigned. MetaNetX MNXR27643.
- 8-methyl-trans-dec-2-enoyl-ACP + H+ + NADH → 8-methyl-decanoyl-ACP + NAD+ in the cytosol. 8-methyl-trans-dec-2-enoyl-ACPNAD+ oxidoreductase (A-specific) (EC 1.3.1.9), encoded by A137_RS14875. MetaNetX MNXR27709.
- 8-methyl-decanoyl-ACP + H+ + Malonyl-[acyl-carrier protein] → 10-methyl-3-oxo-dodecanoyl-ACP + acyl carrier protein + CO2 in the cytosol. 8-methyl-decanoyl-ACPmalonyl-[acyl-carrier-protein] C-acyltransferase (decarboxylating) (EC 2.3.1.41), encoded by A137_RS16620 and A137_RS16640. MetaNetX MNXR47557.
- 10-methyl-3-oxo-dodecanoyl-ACP + H+ + NADPH ⇌ 10-methyl-3-hydroxy-dodecanoyl-ACP + NADP+ in the cytosol. 10-methyl-3-oxo-dodecanoyl-ACPNADP+ oxidoreductase (EC 1.1.1.100), encoded by A137_RS23195 or A137_RS16630 or A137_RS18565 or A137_RS19250. MetaNetX MNXR27646.
- 10-methyl-3-hydroxy-dodecanoyl-ACP → 10-methyl-trans-dodec-2-enoyl-ACP + H2O in the cytosol. 10-methyl-3-hydroxy-dodecanoyl-ACP hydro-lyase (EC 4.2.1.59), no gene assigned. MetaNetX MNXR27647.
- 10-methyl-trans-dodec-2-enoyl-ACP + H+ + NADH → 10-methyl-dodecanoyl-ACP + NAD+ in the cytosol. 10-methyl-trans-dodec-2-enoyl-ACPNAD+ oxidoreductase (A-specific) (EC 1.3.1.9), encoded by A137_RS14875. MetaNetX MNXR27710.
- 10-methyl-dodecanoyl-ACP + H+ + Malonyl-[acyl-carrier protein] → 12-methyl-3-oxo-tetra-decanoyl-ACP + acyl carrier protein + CO2 in the cytosol. 10-methyl-dodecanoyl-ACPmalonyl-[acyl-carrier-protein] C-acyltransferase (decarboxylating) (EC 2.3.1.41), encoded by A137_RS16640 and A137_RS16620. MetaNetX MNXR47558.
- 12-methyl-3-oxo-tetra-decanoyl-ACP + H+ + NADPH ⇌ 12-methyl-3-hydroxy-tetra-decanoyl-ACP + NADP+ in the cytosol. 12-methyl-3-oxo-tetra-decanoyl-ACPNADP+ oxidoreductase (EC 1.1.1.100), encoded by A137_RS19250 or A137_RS16630 or A137_RS18565 or A137_RS23195. MetaNetX MNXR27650.
- 12-methyl-3-hydroxy-tetra-decanoyl-ACP → 12-methyl-trans-tetra-dec-2-enoyl-ACP + H2O in the cytosol. 12-methyl-3-hydroxy-tetra-decanoyl-ACP hydro-lyase (EC 4.2.1.59), no gene assigned. MetaNetX MNXR27651.
- 12-methyl-trans-tetra-dec-2-enoyl-ACP + H+ + NADH → 12-methyl-tetra-decanoyl-ACP + NAD+ in the cytosol. 12-methyl-trans-tetra-dec-2-enoyl-ACPNAD+ oxidoreductase (A-specific) (EC 1.3.1.9), encoded by A137_RS14875. MetaNetX MNXR27711.
- 12-methyl-tetra-decanoyl-ACP + H+ + Malonyl-[acyl-carrier protein] → 14-methyl-3-oxo-hexa-decanoyl-ACP + acyl carrier protein + CO2 in the cytosol. 12-methyl-tetra-decanoyl-ACPmalonyl-[acyl-carrier-protein] C-acyltransferase (decarboxylating) (EC 2.3.1.41), encoded by A137_RS16640 and A137_RS16620. MetaNetX MNXR47559.
- 14-methyl-3-oxo-hexa-decanoyl-ACP + H+ + NADPH ⇌ 14-methyl-3-hydroxy-hexa-decanoyl-ACP + NADP+ in the cytosol. 14-methyl-3-oxo-hexa-decanoyl-ACPNADP+ oxidoreductase (EC 1.1.1.100), encoded by A137_RS19250 or A137_RS23195 or A137_RS18565 or A137_RS16630. MetaNetX MNXR27654.
- 14-methyl-3-hydroxy-hexa-decanoyl-ACP → 14-methyl-trans-hexa-dec-2-enoyl-ACP + H2O in the cytosol. 14-methyl-3-hydroxy-hexa-decanoyl-ACP hydro-lyase (EC 4.2.1.59), no gene assigned. MetaNetX MNXR27655.
- 14-methyl-trans-hexa-dec-2-enoyl-ACP + H+ + NADH → 14-methyl-hexa-decanoyl-ACP + NAD+ in the cytosol. 14-methyl-trans-hexa-dec-2-enoyl-ACPNAD+ oxidoreductase (A-specific) (EC 1.3.1.9), encoded by A137_RS14875. MetaNetX MNXR27712.
- 10-methyl-trans-undec-2-enoyl-ACP + H+ + NADH → 10-methyl-undecanoyl-ACP + NAD+ in the cytosol. 10-methyl-trans-undec-2-enoyl-ACPNAD+ oxidoreductase (A-specific) (EC 1.3.1.9), encoded by A137_RS14875. MetaNetX MNXR27722.
- 10-methyl-undecanoyl-ACP + H+ + Malonyl-[acyl-carrier protein] → 12-methyl-3-oxo-tridecanoyl-ACP + acyl carrier protein + CO2 in the cytosol. 10-methyl-undecanoyl-ACPmalonyl-[acyl-carrier-protein] C-acyltransferase (decarboxylating) (EC 2.3.1.41), encoded by A137_RS16640 and A137_RS16620. MetaNetX MNXR47572.
- 12-methyl-3-oxo-tridecanoyl-ACP + H+ + NADPH ⇌ 12-methyl-3-hydroxy-tridecanoyl-ACP + NADP+ in the cytosol. 12-methyl-3-oxo-tridecanoyl-ACPNADP+ oxidoreductase (EC 1.1.1.100), encoded by A137_RS19250 or A137_RS23195 or A137_RS16630 or A137_RS18565. MetaNetX MNXR27700.
- 12-methyl-trans-tridec-2-enoyl-ACP + H+ + NADH → 12-methyl-tridecanoyl-ACP + NAD+ in the cytosol. 12-methyl-trans-tridec-2-enoyl-ACPNAD+ oxidoreductase (A-specific) (EC 1.3.1.9), encoded by A137_RS14875. MetaNetX MNXR27723.
- 12-methyl-tridecanoyl-ACP + H+ + Malonyl-[acyl-carrier protein] → 14-methyl-3-oxo-pentadecanoyl-ACP + acyl carrier protein + CO2 in the cytosol. 12-methyl-tridecanoyl-ACPmalonyl-[acyl-carrier-protein] C-acyltransferase (decarboxylating) (EC 2.3.1.41), encoded by A137_RS16620 and A137_RS16640. MetaNetX MNXR47573.
- 14-methyl-3-oxo-pentadecanoyl-ACP + H+ + NADPH ⇌ 14-methyl-3-hydroxy-pentadecanoyl-ACP + NADP+ in the cytosol. 14-methyl-3-oxo-pentadecanoyl-ACPNADP+ oxidoreductase (EC 1.1.1.100), encoded by A137_RS19250 or A137_RS23195 or A137_RS18565 or A137_RS16630. MetaNetX MNXR27704.
- 14-methyl-trans-pentadec-2-enoyl-ACP + H+ + NADH → 14-methyl-pentadecanoyl-ACP + NAD+ in the cytosol. 14-methyl-trans-pentadec-2-enoyl-ACPNAD+ oxidoreductase (A-specific) (EC 1.3.1.9), encoded by A137_RS14875. MetaNetX MNXR27724.
- 4-methyl-trans-pent-2-enoyl-ACP + H+ + NADH → 4-methyl-pentanoyl-ACP + NAD+ in the cytosol. 4-methyl-trans-pent-2-enoyl-ACPNAD+ oxidoreductase (A-specific) (EC 1.3.1.9), encoded by A137_RS14875. MetaNetX MNXR27719.
- 4-methyl-pentanoyl-ACP + H+ + Malonyl-[acyl-carrier protein] → 6-methyl-3-oxo-heptanoyl-ACP + acyl carrier protein + CO2 in the cytosol. 4-methyl-pentanoyl-ACPmalonyl-[acyl-carrier-protein] C-acyltransferase (decarboxylating) (EC 2.3.1.41), encoded by A137_RS16620 and A137_RS16640. MetaNetX MNXR47569.
- 6-methyl-3-oxo-heptanoyl-ACP + H+ + NADPH ⇌ 6-methyl-3-hydroxy-heptanoyl-ACP + NADP+ in the cytosol. 6-methyl-3-oxo-heptanoyl-ACPNADP+ oxidoreductase (EC 1.1.1.100), encoded by A137_RS23195 or A137_RS18565 or A137_RS16630 or A137_RS19250. MetaNetX MNXR27688.
- 6-methyl-trans-hept-2-enoyl-ACP + H+ + NADH → 6-methyl-heptanoyl-ACP + NAD+ in the cytosol. 6-methyl-trans-hept-2-enoyl-ACPNAD+ oxidoreductase (A-specific) (EC 1.3.1.9), encoded by A137_RS14875. MetaNetX MNXR27720.
- 6-methyl-heptanoyl-ACP + H+ + Malonyl-[acyl-carrier protein] → 8-methyl-3-oxo-nonanoyl-ACP + acyl carrier protein + CO2 in the cytosol. 6-methyl-heptanoyl-ACPmalonyl-[acyl-carrier-protein] C-acyltransferase (decarboxylating) (EC 2.3.1.41), encoded by A137_RS16640 and A137_RS16620. MetaNetX MNXR47570.
- 8-methyl-3-oxo-nonanoyl-ACP + H+ + NADPH ⇌ 8-methyl-3-hydroxy-nonanoyl-ACP + NADP+ in the cytosol. 8-methyl-3-oxo-nonanoyl-ACPNADP+ oxidoreductase (EC 1.1.1.100), encoded by A137_RS19250 or A137_RS18565 or A137_RS16630 or A137_RS23195. MetaNetX MNXR27692.
- 8-methyl-trans-non-2-enoyl-ACP + H+ + NADH → 8-methyl-nonanoyl-ACP + NAD+ in the cytosol. 8-methyl-trans-non-2-enoyl-ACPNAD+ oxidoreductase (A-specific) (EC 1.3.1.9), encoded by A137_RS14875. MetaNetX MNXR27721.
- 8-methyl-nonanoyl-ACP + H+ + Malonyl-[acyl-carrier protein] → 10-methyl-3-oxo-undecanoyl-ACP + acyl carrier protein + CO2 in the cytosol. 8-methyl-nonanoyl-ACPmalonyl-[acyl-carrier-protein] C-acyltransferase (decarboxylating) (EC 2.3.1.41), encoded by A137_RS16620 and A137_RS16640. MetaNetX MNXR47571.
- 10-methyl-3-oxo-undecanoyl-ACP + H+ + NADPH ⇌ 10-methyl-3-hydroxy-undecanoyl-ACP + NADP+ in the cytosol. 10-methyl-3-oxo-undecanoyl-ACPNADP+ oxidoreductase (EC 1.1.1.100), encoded by A137_RS23195 or A137_RS18565 or A137_RS16630 or A137_RS19250. MetaNetX MNXR27696.
- 2-Methylprop-2-enoyl-CoA + H2O → (S)-3-Hydroxyisobutyryl-CoA in the cytosol. 3-hydroxyacyl-CoA dehydratase (3-hydroxyisobutyryl-CoA) (EC 4.2.1.17), encoded by A137_RS01535 or A137_RS09430. MetaNetX MNXR32870.
- (R)-3-hydroxybutanoyl-CoA(4-) ⇌ crotonoyl-CoA(4-) + H2O in the cytosol. 3-hydroxyacyl-CoA ((R)-3-hydroxybutanoyl-CoA) (EC 4.2.1.55), encoded by A137_RS24120 or A137_RS23205. MetaNetX MNXR154.
- (S)-3-hydroxybutanoyl-CoA(4-) ⇌ crotonoyl-CoA(4-) + H2O in the cytosol. 3-hydroxyacyl-CoA dehydratase (3-hydroxybutanoyl-CoA) (EC 4.2.1.17), encoded by A137_RS01535 or A137_RS09430. MetaNetX MNXR1863.
- 2-methylcrotonoyl-CoA(4-) + H2O ⇌ (2S,3S)-3-hydroxy-2-methylbutanoyl-CoA(4-) in the cytosol. 2-Methylprop-2-enoyl-CoA (2-Methylbut-2-enoyl-CoA) (EC 4.2.1.17), encoded by A137_RS09430 or A137_RS01535. MetaNetX MNXR1873.
- (2S,3S)-3-hydroxy-2-methylbutanoyl-CoA(4-) + NAD+ ⇌ 2-methylacetoacetyl-CoA(4-) + H+ + NADH in the cytosol. 3-hydroxyacyl-CoA dehydrogenase (2-Methylacetoacetyl-CoA) (EC 1.1.1.35), encoded by unknown gene and (A137_RS09430 or A137_RS01535). MetaNetX MNXR2909.
- ATP + CoA + tetradecanoate (n-C14:0) → AMP + Diphosphate + Tetradecanoyl-CoA (n-C14:0CoA) in the cytosol. Fatty-Acid- Coenzyme A Ligase (Tetradecanoate) (EC 6.2.1.3), encoded by A137_RS12485.
- ATP + CoA + Hexadecanoate (n-C16:0) → AMP + Palmitoyl-CoA (n-C16:0CoA) + Diphosphate in the cytosol. C160 Fatty Acid Activation (EC 6.2.1.3), encoded by A137_RS12485.
- ATP + CoA + Hexadecenoate (n-C16:1) ⇌ AMP + Hexadecenoyl-CoA (n-C16:1CoA) + Diphosphate in the cytosol. Fatty-Acid- Coenzyme A Ligase (Hexadecenoate), encoded by A137_RS12485. MetaNetX MNXR99156.
- ATP + CoA + octadecanoate (n-C18:0) → AMP + Diphosphate + Stearoyl-CoA (n-C18:0CoA) in the cytosol. C180 Fatty Acid Activation (EC 6.2.1.3), encoded by A137_RS12485.
- ATP + CoA + octadecenoate (n-C18:1) → AMP + Octadecenoyl-CoA (n-C18:1CoA) + Diphosphate in the cytosol. C181 Fatty Acid Activation (EC 6.2.1.3), encoded by A137_RS12485.
- ATP + CoA + Fatty acid (Anteiso-C15:0) ⇌ fa4coa,Anteiso-C15:0 CoA Anteisopentadecanoyl-CoA + AMP + Diphosphate in the cytosol. fatty-acid--CoA ligase (ANTEISO15) (EC 6.2.1.3), encoded by A137_RS12485. MetaNetX MNXR27602.
- ATP + CoA + Fatty acid (Anteiso-C17:0) ⇌ fa12coa,Anteiso-C17:0 CoA Anteisoheptadecanoyl-CoA + AMP + Diphosphate in the cytosol. fatty-acid--CoA ligase (ANTEISO17) (EC 6.2.1.3), encoded by A137_RS12485. MetaNetX MNXR27605.
- ATP + CoA + Fatty acid (Iso-C14:0) ⇌ AMP + fa1coa,Iso-C14:0 CoA Isotetradecanoyl-CoA + Diphosphate in the cytosol. fatty-acid--CoA ligase (ISO14) (EC 6.2.1.3), encoded by A137_RS12485. MetaNetX MNXR27601.
- ATP + CoA + Fatty acid (Iso-C15:0) ⇌ AMP + fa3coa,Iso-C15:0 CoA Isopentadecanoyl-CoA + Diphosphate in the cytosol. fatty-acid--CoA ligase (ISO15) (EC 6.2.1.3), encoded by A137_RS12485. MetaNetX MNXR27603.
- ATP + CoA + Fatty acid (iso-C16:0) ⇌ AMP + fa6coa,Iso-C16:0 CoA Isohexadecanoyl-CoA + Diphosphate in the cytosol. fatty-acid--CoA ligase (ISO16) (EC 6.2.1.3), encoded by A137_RS12485. MetaNetX MNXR27604.
- ATP + CoA + Fatty acid (Iso-C17:0) ⇌ AMP + fa11coa, Iso-C17:0 CoA Isoheptadecanoyl-CoA + Diphosphate in the cytosol. fatty-acid--CoA ligase (ISO17) (EC 6.2.1.3), encoded by A137_RS12485. MetaNetX MNXR27606.
- Acetoacetyl-CoA + H+ + NADH ⇌ (S)-3-hydroxybutanoyl-CoA(4-) + NAD+ in the cytosol. 3-hydroxyacyl-CoA dehydrogenase (acetoacetyl-CoA) (EC 1.1.1.35), encoded by (A137_RS01535 or A137_RS09430) and unknown gene. MetaNetX MNXR2899.
- 3-Oxohexanoyl-CoA + H+ + NADH ⇌ (S)-3-Hydroxyhexanoyl-CoA + NAD+ in the cytosol. 3-hydroxyacyl-CoA dehydrogenase (3-oxohexanoyl-CoA) (EC 1.1.1.35), encoded by unknown gene and (A137_RS01535 or A137_RS09430). MetaNetX MNXR2901.
- 3-Oxooctanoyl-CoA + H+ + NADH ⇌ (S)-3-Hydroxyoctanoyl-CoA + NAD+ in the cytosol. 3-hydroxyacyl-CoA dehydrogenase (3-oxooctanoyl-CoA) (EC 1.1.1.35), encoded by unknown gene and (A137_RS01535 or A137_RS09430). MetaNetX MNXR2902.
- (S)-3-Hydroxyoctanoyl-CoA ⇌ H2O + trans-Oct-2-enoyl-CoA in the cytosol. 3-hydroxyacyl-CoA dehydratase (3-hydroxyoctanoyl-CoA) (EC 4.2.1.17), encoded by A137_RS09430 or A137_RS01535. MetaNetX MNXR1867.
- 3-Oxodecanoyl-CoA + H+ + NADH ⇌ (S)-3-Hydroxydecanoyl-CoA + NAD+ in the cytosol. 3-hydroxyacyl-CoA dehydrogenase (3-oxodecanoyl-CoA) (EC 1.1.1.35), encoded by unknown gene and (A137_RS01535 or A137_RS09430). MetaNetX MNXR2903.
- (S)-3-Hydroxydecanoyl-CoA ⇌ trans-Dec-2-enoyl-CoA + H2O in the cytosol. 3-hydroxyacyl-CoA dehydratase (3-hydroxydecanoyl-CoA) (EC 4.2.1.17), encoded by A137_RS09430 or A137_RS01535. MetaNetX MNXR1868.
- 3-Oxododecanoyl-CoA + H+ + NADH ⇌ (S)-3-Hydroxydodecanoyl-CoA + NAD+ in the cytosol. 3-hydroxyacyl-CoA dehydrogenase (3-oxododecanoyl-CoA) (EC 1.1.1.35), encoded by unknown gene and (A137_RS09430 or A137_RS01535). MetaNetX MNXR2904.
- (S)-3-Hydroxydodecanoyl-CoA ⇌ trans-Dodec-2-enoyl-CoA + H2O in the cytosol. 3-hydroxyacyl-CoA dehydratase (3-hydroxydodecanoyl-CoA) (EC 4.2.1.17), encoded by A137_RS09430 or A137_RS01535. MetaNetX MNXR1869.
- 3-Oxotetradecanoyl-CoA + H+ + NADH ⇌ (S)-3-Hydroxytetradecanoyl-CoA + NAD+ in the cytosol. 3-hydroxyacyl-CoA dehydrogenase (3-oxotetradecanoyl-CoA) (EC 1.1.1.35), encoded by (A137_RS09430 or A137_RS01535) and unknown gene. MetaNetX MNXR2905.
- (S)-3-Hydroxytetradecanoyl-CoA ⇌ H2O + trans-Tetradec-2-enoyl-CoA in the cytosol. 3-hydroxyacyl-CoA dehydratase (3-hydroxytetradecanoyl-CoA) (EC 4.2.1.17), encoded by A137_RS09430 or A137_RS01535. MetaNetX MNXR1870.
- 3-oxopalmitoyl-CoA(4-) + H+ + NADH ⇌ (S)-3-Hydroxyhexadecanoyl-CoA + NAD+ in the cytosol. 3-hydroxyacyl-CoA dehydrogenase (3-oxohexadecanoyl-CoA) (EC 1.1.1.35), encoded by (A137_RS09430 or A137_RS01535) and unknown gene. MetaNetX MNXR2906.
- (S)-3-Hydroxyhexadecanoyl-CoA ⇌ H2O + trans-Hexadec-2-enoyl-CoA in the cytosol. 3-hydroxyacyl-CoA dehydratase (3-hydroxyhexadecanoyl-CoA) (EC 4.2.1.17), encoded by A137_RS09430 or A137_RS01535. MetaNetX MNXR1871.
- (3S)-3-Hydroxyadipyl-CoA + NAD+ → H+ + NADH + 3-Oxoadipyl-CoA in the cytosol. 3-hydroxyadipyl-CoA dehydrogenase (NADH) (EC 1.1.1.35), encoded by unknown gene and (A137_RS09430 or A137_RS01535). MetaNetX MNXR60328.
- Acetyl-ACP + H+ + Malonyl-[acyl-carrier protein] → acyl carrier protein + Acetoacetyl-ACP + CO2 in the cytosol. beta-ketoacyl-ACP synthase (EC 2.3.1.41), encoded by (A137_RS16620 and A137_RS16640) or A137_RS09515. MetaNetX MNXR83172.
- Acetoacetyl-ACP + H+ + NADPH ⇌ (3R)-3-Hydroxyacyl-[acyl-carrier protein] + NADP+ in the cytosol. 3-oxoacyl-[acyl-carrier-protein] reductase (n-C4:0) (EC 1.1.1.100), encoded by A137_RS19250 or A137_RS16630 or A137_RS18565 or A137_RS23195. MetaNetX MNXR74285.
- (3R)-3-Hydroxyacyl-[acyl-carrier protein] → But-2-enoyl-[acyl-carrier protein] + H2O in the cytosol. 3-hydroxyacyl-[acyl-carrier-protein] dehydratase (n-C4:0) (EC 4.2.1.59), no gene assigned. MetaNetX MNXR71008.
- But-2-enoyl-[acyl-carrier protein] + H+ + NADH → Butyryl-ACP (n-C4:0ACP) + NAD+ in the cytosol. enoyl-[acyl-carrier-protein] reductase (NADH) (n-C4:0) (EC 1.3.1.9), encoded by A137_RS14875.
- Butyryl-ACP (n-C4:0ACP) + H+ + Malonyl-[acyl-carrier protein] → 3-Oxohexanoyl-[acyl-carrier protein] + acyl carrier protein + CO2 in the cytosol. 3-oxoacyl-[acyl-carrier-protein] synthase (n-C6:0) (EC 2.3.1.41), encoded by (A137_RS16640 and A137_RS16620) or A137_RS09515. MetaNetX MNXR81385.
- 3-Oxohexanoyl-[acyl-carrier protein] + H+ + NADPH ⇌ (R)-3-Hydroxyhexanoyl-[acyl-carrier protein] + NADP+ in the cytosol. 3-oxoacyl-[acyl-carrier-protein] reductase (n-C6:0) (EC 1.1.1.100), encoded by A137_RS16630 or A137_RS18565 or A137_RS23195 or A137_RS19250. MetaNetX MNXR68190.
- (R)-3-Hydroxyhexanoyl-[acyl-carrier protein] → H2O + trans-Hex-2-enoyl-[acyl-carrier protein] in the cytosol. 3-hydroxyacyl-[acyl-carrier-protein] dehydratase (n-C6:0) (EC 4.2.1.59), no gene assigned. MetaNetX MNXR68177.
- H+ + NADH + trans-Hex-2-enoyl-[acyl-carrier protein] → Hexanoyl-ACP (n-C6:0ACP) + NAD+ in the cytosol. enoyl-[acyl-carrier-protein] reductase (NADH) (n-C6:0) (EC 1.3.1.9), encoded by A137_RS14875. MetaNetX MNXR68780.
- H+ + Hexanoyl-ACP (n-C6:0ACP) + Malonyl-[acyl-carrier protein] → 3-Oxooctanoyl-[acyl-carrier protein] + acyl carrier protein + CO2 in the cytosol. 3-oxoacyl-[acyl-carrier-protein] synthase (n-C8:0) (EC 2.3.1.41), encoded by (A137_RS16620 and A137_RS16640) or A137_RS09515. MetaNetX MNXR81386.
- 3-Oxooctanoyl-[acyl-carrier protein] + H+ + NADPH ⇌ (R)-3-Hydroxyoctanoyl-[acyl-carrier protein] + NADP+ in the cytosol. 3-oxoacyl-[acyl-carrier-protein] reductase (n-C8:0) (EC 1.1.1.100), encoded by A137_RS19250 or A137_RS16630 or A137_RS18565 or A137_RS23195. MetaNetX MNXR68191.
- (R)-3-Hydroxyoctanoyl-[acyl-carrier protein] → H2O + trans-Oct-2-enoyl-[acyl-carrier protein] in the cytosol. 3-hydroxyacyl-[acyl-carrier-protein] dehydratase (n-C8:0) (EC 4.2.1.59), no gene assigned. MetaNetX MNXR68178.
- H+ + NADH + trans-Oct-2-enoyl-[acyl-carrier protein] → NAD+ + Octanoyl-ACP (n-C8:0ACP) in the cytosol. enoyl-[acyl-carrier-protein] reductase (NADH) (n-C8:0) (EC 1.3.1.9), encoded by A137_RS14875. MetaNetX MNXR68782.
- H+ + Malonyl-[acyl-carrier protein] + Octanoyl-ACP (n-C8:0ACP) → 3-Oxodecanoyl-[acyl-carrier protein] + acyl carrier protein + CO2 in the cytosol. 3-oxoacyl-[acyl-carrier-protein] synthase (n-C10:0) (EC 2.3.1.41), encoded by (A137_RS16640 and A137_RS16620) or A137_RS09515. MetaNetX MNXR81380.
- 3-Oxodecanoyl-[acyl-carrier protein] + H+ + NADPH ⇌ (R)-3-Hydroxydecanoyl-[acyl-carrier protein] + NADP+ in the cytosol. 3-oxoacyl-[acyl-carrier-protein] reductase (n-C10:0) (EC 1.1.1.100), encoded by A137_RS19250 or A137_RS18565 or A137_RS16630 or A137_RS23195. MetaNetX MNXR68183.
- (R)-3-Hydroxydecanoyl-[acyl-carrier protein] → H2O + trans-Dec-2-enoyl-[acyl-carrier protein] in the cytosol. 3-hydroxyacyl-[acyl-carrier-protein] dehydratase (n-C10:0) (EC 4.2.1.59), no gene assigned. MetaNetX MNXR68167.
- H+ + NADH + trans-Dec-2-enoyl-[acyl-carrier protein] → Decanoyl-ACP (n-C10:0ACP) + NAD+ in the cytosol. enoyl-[acyl-carrier-protein] reductase (NADH) (n-C10:0) (EC 1.3.1.9), encoded by A137_RS14875. MetaNetX MNXR68768.
- Decanoyl-ACP (n-C10:0ACP) + H+ + Malonyl-[acyl-carrier protein] → 3-Oxododecanoyl-[acyl-carrier protein] + acyl carrier protein + CO2 in the cytosol. 3-oxoacyl-[acyl-carrier-protein] synthase (n-C12:0) (EC 2.3.1.41), encoded by (A137_RS16620 and A137_RS16640) or A137_RS09515. MetaNetX MNXR81381.
- 3-Oxododecanoyl-[acyl-carrier protein] + H+ + NADPH ⇌ (R)-3-Hydroxydodecanoyl-[acyl-carrier protein] + NADP+ in the cytosol. 3-oxoacyl-[acyl-carrier-protein] reductase (n-C12:0) (EC 1.1.1.100), encoded by A137_RS19250 or A137_RS23195 or A137_RS16630 or A137_RS18565. MetaNetX MNXR68184.
- (R)-3-Hydroxydodecanoyl-[acyl-carrier protein] → H2O + trans-Dodec-2-enoyl-[acyl-carrier protein] in the cytosol. 3-hydroxyacyl-[acyl-carrier-protein] dehydratase (n-C12:0) (EC 4.2.1.59), no gene assigned. MetaNetX MNXR68168.
- H+ + NADH + trans-Dodec-2-enoyl-[acyl-carrier protein] → Dodecanoyl-ACP (n-C12:0ACP) + NAD+ in the cytosol. enoyl-[acyl-carrier-protein] reductase (NADH) (n-C12:0) (EC 1.3.1.9), encoded by A137_RS14875. MetaNetX MNXR68770.
- Dodecanoyl-ACP (n-C12:0ACP) + H+ + Malonyl-[acyl-carrier protein] → 3-Oxotetradecanoyl-[acyl-carrier protein] + acyl carrier protein + CO2 in the cytosol. 3-oxoacyl-[acyl-carrier-protein] synthase (n-C14:0) (EC 2.3.1.41), encoded by (A137_RS16620 and A137_RS16640) or A137_RS09515. MetaNetX MNXR81382.
- 3-Oxotetradecanoyl-[acyl-carrier protein] + H+ + NADPH ⇌ (R)-3-Hydroxytetradecanoyl-[acyl-carrier protein] + NADP+ in the cytosol. 3-oxoacyl-[acyl-carrier-protein] reductase (n-C14:0) (EC 1.1.1.100), encoded by A137_RS19250 or A137_RS23195 or A137_RS16630 or A137_RS18565. MetaNetX MNXR68185.
- (R)-3-Hydroxytetradecanoyl-[acyl-carrier protein] → H2O + trans-Tetradec-2-enoyl-[acyl-carrier protein] in the cytosol. 3-hydroxyacyl-[acyl-carrier-protein] dehydratase (n-C14:0) (EC 4.2.1.59), no gene assigned. MetaNetX MNXR68170.
- H+ + NADH + trans-Tetradec-2-enoyl-[acyl-carrier protein] → Myristoyl-ACP (n-C14:0ACP) + NAD+ in the cytosol. enoyl-[acyl-carrier-protein] reductase (NADH) (n-C14:0) (EC 1.3.1.9), encoded by A137_RS14875. MetaNetX MNXR68773.
- H+ + Malonyl-[acyl-carrier protein] + Myristoyl-ACP (n-C14:0ACP) → 3-Oxohexadecanoyl-[acyl-carrier protein] + acyl carrier protein + CO2 in the cytosol. 3-oxoacyl-[acyl-carrier-protein] synthase (n-C16:0) (EC 2.3.1.41), encoded by (A137_RS16620 and A137_RS16640) or A137_RS09515. MetaNetX MNXR81383.
- 3-Oxohexadecanoyl-[acyl-carrier protein] + H+ + NADPH ⇌ R-3-hydroxypalmitoyl-[acyl-carrier protein] + NADP+ in the cytosol. 3-oxoacyl-[acyl-carrier-protein] reductase (n-C16:0) (EC 1.1.1.100), encoded by A137_RS19250 or A137_RS18565 or A137_RS16630 or A137_RS23195. MetaNetX MNXR68186.
- R-3-hydroxypalmitoyl-[acyl-carrier protein] → H2O + trans-Hexadec-2-enoyl-[acyl-carrier protein] in the cytosol. 3-hydroxyacyl-[acyl-carrier-protein] dehydratase (n-C16:0) (EC 4.2.1.59), no gene assigned. MetaNetX MNXR68172.
- H+ + NADH + trans-Hexadec-2-enoyl-[acyl-carrier protein] → NAD+ + Palmitoyl-ACP (n-C16:0ACP) in the cytosol. enoyl-[acyl-carrier-protein] reductase (NADH) (n-C16:0) (EC 1.3.1.9), encoded by A137_RS14875. MetaNetX MNXR74372.
- H+ + Malonyl-[acyl-carrier protein] + Palmitoyl-ACP (n-C16:0ACP) → 3-Oxooctadecanoyl-[acyl-carrier protein] + acyl carrier protein + CO2 in the cytosol. 3-oxoacyl-[acyl-carrier-protein] synthase (n-C18:0) (EC 2.3.1.41), encoded by A137_RS16620 and A137_RS16640. MetaNetX MNXR79893.
- 3-Oxooctadecanoyl-[acyl-carrier protein] + H+ + NADPH ⇌ (R)-3-Hydroxyoctadecanoyl-[acyl-carrier protein] + NADP+ in the cytosol. 3-oxoacyl-[acyl-carrier-protein] reductase (n-C18:0) (EC 1.1.1.100), encoded by A137_RS18565 or A137_RS16630 or A137_RS23195 or A137_RS19250. MetaNetX MNXR27735.
- (R)-3-Hydroxyoctadecanoyl-[acyl-carrier protein] → H2O + trans-octadec-2-enoyl-[acyl-carrier protein] in the cytosol. 3-hydroxyacyl-[acyl-carrier-protein] dehydratase (n-C18:0) (EC 4.2.1.59), no gene assigned. MetaNetX MNXR27736.
- H+ + NADH + trans-octadec-2-enoyl-[acyl-carrier protein] → NAD+ + Octadecanoyl-ACP (n-C18:0ACP) in the cytosol. enoyl-[acyl-carrier-protein] reductase (NADH) (n-C18:0) (EC 1.3.1.9), encoded by A137_RS14875. MetaNetX MNXR27738.